Carotenoid biosynthesis in an organism or community that the file does not name
Subsystem of S80_minglc_871_04-11-2021 (andreas-wagner-uzh/community-assembly-2022), a genome-scale metabolic model of an organism or community that the file does not name. It holds 4 reactions.
The model file names no subsystems; reactions are grouped by the subsystem or pathway that their identifiers have in BiGG, VMH, KEGG or MetaCyc, so a group may be only a fragment of its pathway.

1. zeaxanthin,NADPH:oxygen oxidoreductase
   NADPH + O2 + H+ + Zeaxanthin -> H2O + NADP + Antheraxanthin  (cytosol)

2. zeaxanthin,NADH:oxygen oxidoreductase
   NADH + O2 + H+ + Zeaxanthin -> H2O + NAD + Antheraxanthin  (cytosol)

3. rxn07647
   beta-Carotene -> 4 H+ + beta-Isorenieratene  (cytosol)

4. rxn07648
   beta-Isorenieratene -> 4 H+ + Isorenieratene  (cytosol)